Pathway: Phosphotransferase system (PTS) - Arthrobacter sp. QXT-31
KEGG pathway arq02060
Organism: Arthrobacter sp. QXT-31 (Prokaryotes > Bacteria > Actinomycetota > Arthrobacter)
Projected from a reference pathway through KEGG orthologs, so not all of it need apply to this organism.
Class: Environmental Information Processing > Membrane transport

Interactions and regulation (reference wiring, genes placed by orthology):
  BWQ92_11120 [ptsI] activates BWQ92_08255 [ptsH]/BWQ92_20810 [ptsH] by phosphorylation.
  BWQ92_08255 [ptsH]/BWQ92_20810 [ptsH] activates BWQ92_11130 [mtlA] by phosphorylation.
  BWQ92_11130 [mtlA] is linked to D-Mannitol 1-phosphate (relation type not given).
  BWQ92_08255 [ptsH]/BWQ92_20810 [ptsH] activates BWQ92_08250 [fruA]/BWQ92_16995 [fruB] by phosphorylation.
  BWQ92_22510 [fruK]/BWQ92_08245 [fruK] is linked to beta-D-Fructose 1,6-bisphosphate (relation type not given).
  Mannitol is linked to BWQ92_11130 [mtlA] (relation type not given).

Genes:
  BWQ92_11120: phosphoenolpyruvate--protein phosphotransferase [K08483; EC 2.7.3.9]
  BWQ92_08255: HPr family phosphocarrier protein [K02784]
  BWQ92_20810: HPr family phosphocarrier protein [K02784]
  BWQ92_11130: PTS mannose transporter subunit IIA [K02800; EC 2.7.1.197]
  BWQ92_08250: PTS lactose transporter subunit IIC [K02770; EC 2.7.1.202]
  BWQ92_16995: PTS fructose transporter subunit IIA [K02768; EC 2.7.1.202]
  BWQ92_22510: phosphofructokinase [K00882; EC 2.7.1.56]
  BWQ92_08245: 1-phosphofructokinase [K00882; EC 2.7.1.56]
